Biosynthesis of nucleotide sugars - Zobellella sp. DQSA1
KEGG pathway zob01250
Organism: Zobellella sp. DQSA1 (Prokaryotes > Bacteria > other Gammaproteobacteria > Zobellella)
Genes are placed on KEGG's reference pathway by orthology. The organism may not use every step.
Only part of this genome's gene assignments is listed here.
Class: Pathway map

UDP-MurNAc biosynthesis, Fru-6P => UDP-MurNAc (module M00995, complete in this genome)
1) D-Fructose 6-phosphate => D-Glucosamine 6-phosphate. L-Glutamine + D-Fructose 6-phosphate <=> L-Glutamate + D-Glucosamine 6-phosphate (R00768, EC 2.6.1.16). Catalysed by glutamine---fructose-6-phosphate transaminase (isomerizing): glmS (ACEVBK_19465).
2) D-Glucosamine 6-phosphate => alpha-D-Glucosamine 1-phosphate. alpha-D-Glucosamine 1-phosphate <=> D-Glucosamine 6-phosphate (R02060, EC 5.4.2.10). Catalysed by phosphoglucosamine mutase: glmM (ACEVBK_06330).
3) alpha-D-Glucosamine 1-phosphate => N-Acetyl-alpha-D-glucosamine 1-phosphate. Acetyl-CoA + alpha-D-Glucosamine 1-phosphate <=> CoA + N-Acetyl-alpha-D-glucosamine 1-phosphate (R05332, EC 2.3.1.157). Catalysed by bifunctional UDP-N-acetylglucosamine pyrophosphorylase / glucosamine-1-phosphate N-acetyltransferase: glmU (ACEVBK_19475).
4) N-Acetyl-alpha-D-glucosamine 1-phosphate => UDP-N-acetyl-alpha-D-glucosamine. UTP + N-Acetyl-alpha-D-glucosamine 1-phosphate <=> Diphosphate + UDP-N-acetyl-alpha-D-glucosamine (R00416, EC 2.7.7.23). Catalysed by bifunctional UDP-N-acetylglucosamine pyrophosphorylase / glucosamine-1-phosphate N-acetyltransferase: glmU.
5) UDP-N-acetyl-alpha-D-glucosamine => UDP-N-acetyl-3-(1-carboxyvinyl)-D-glucosamine. Phosphoenolpyruvate + UDP-N-acetyl-alpha-D-glucosamine <=> UDP-N-acetyl-3-(1-carboxyvinyl)-D-glucosamine + Orthophosphate (R00660, EC 2.5.1.7). Catalysed by UDP-N-acetylglucosamine 1-carboxyvinyltransferase: murA (ACEVBK_02995).
6) UDP-N-acetyl-3-(1-carboxyvinyl)-D-glucosamine => UDP-N-acetylmuramate. UDP-N-acetylmuramate + NAD+ <=> UDP-N-acetyl-3-(1-carboxyvinyl)-D-glucosamine + NADH + H+ (R03191, EC 1.3.1.98). Catalysed by UDP-N-acetylmuramate dehydrogenase: murB (ACEVBK_18030). Alternatively: UDP-N-acetylmuramate + NADP+ <=> UDP-N-acetyl-3-(1-carboxyvinyl)-D-glucosamine + NADPH + H+ (R03192, EC 1.3.1.98). Catalysed by UDP-N-acetylmuramate dehydrogenase: murB.

ADP-LDmanHep biosynthesis, sedoheptulose-7P => ADP-LDmanHep (module M00064, complete in this genome)
1) Sedoheptulose 7-phosphate <=> D-glycero-beta-D-manno-Heptose 7-phosphate (R05645, EC 5.3.1.28). Catalysed by D-sedoheptulose 7-phosphate isomerase: lpcA (ACEVBK_14170).
2) D-glycero-beta-D-manno-Heptose 7-phosphate => D-glycero-beta-D-manno-Heptose 1,7-bisphosphate. ATP + D-glycero-beta-D-manno-Heptose 7-phosphate <=> ADP + D-glycero-beta-D-manno-Heptose 1,7-bisphosphate (R05646, EC 2.7.1.167). Catalysed by D-beta-D-heptose 7-phosphate kinase / D-beta-D-heptose 1-phosphate adenosyltransferase: hldE (ACEVBK_02105).
3) D-glycero-beta-D-manno-Heptose 1,7-bisphosphate => D-glycero-beta-D-manno-Heptose 1-phosphate. D-glycero-beta-D-manno-Heptose 1,7-bisphosphate + H2O <=> D-glycero-beta-D-manno-Heptose 1-phosphate + Orthophosphate (R05647, EC 3.1.3.82). Catalysed by D-glycero-D-manno-heptose 1,7-bisphosphate phosphatase: gmhB (ACEVBK_17685).
4) D-glycero-beta-D-manno-Heptose 1-phosphate => ADP-D-glycero-beta-D-manno-heptose. ATP + D-glycero-beta-D-manno-Heptose 1-phosphate <=> Diphosphate + ADP-D-glycero-beta-D-manno-heptose (R05644, EC 2.7.7.70). Catalysed by D-beta-D-heptose 7-phosphate kinase / D-beta-D-heptose 1-phosphate adenosyltransferase: hldE.
5) ADP-D-glycero-beta-D-manno-heptose <=> ADP-L-glycero-beta-D-manno-heptose (R05176, EC 5.1.3.20). Catalysed by ADP-L-glycero-D-manno-heptose 6-epimerase: rfaD (ACEVBK_18515).

CMP-KDO biosynthesis, ribulose-5P => CMP-KDO (module M00063, complete in this genome)
1) D-Ribulose 5-phosphate => D-Arabinose 5-phosphate. Reaction R01530.
2) D-Arabinose 5-phosphate => 3-Deoxy-D-manno-octulosonate 8-phosphate. 3-Deoxy-D-manno-octulosonate 8-phosphate + Orthophosphate <=> Phosphoenolpyruvate + D-Arabinose 5-phosphate + H2O (R03254, EC 2.5.1.55). Catalysed by 2-dehydro-3-deoxyphosphooctonate aldolase (KDO 8-P synthase): kdsA (ACEVBK_14270).
3) 3-Deoxy-D-manno-octulosonate 8-phosphate => 3-Deoxy-D-manno-octulosonate. 3-Deoxy-D-manno-octulosonate 8-phosphate + H2O <=> 3-Deoxy-D-manno-octulosonate + Orthophosphate (R03350, EC 3.1.3.45). Catalysed by 3-deoxy-D-manno-octulosonate 8-phosphate phosphatase (KDO 8-P phosphatase): kdsC (ACEVBK_02955).
4) 3-Deoxy-D-manno-octulosonate => CMP-3-deoxy-D-manno-octulosonate. CTP + 3-Deoxy-D-manno-octulosonate <=> Diphosphate + CMP-3-deoxy-D-manno-octulosonate (R03351, EC 2.7.7.38). Catalysed by 3-deoxy-manno-octulosonate cytidylyltransferase (CMP-KDO synthetase): kdsB (ACEVBK_07545).

UDP-Glc biosynthesis, Glc => UDP-Glc (module M00549, complete in this genome)
1) alpha-D-Glucose => alpha-D-Glucose 6-phosphate. ATP + alpha-D-Glucose <=> ADP + alpha-D-Glucose 6-phosphate (R01786, EC 2.7.1.2). Catalysed by glucokinase: glk (ACEVBK_09470), glk (ACEVBK_11480).
2) alpha-D-Glucose 6-phosphate => D-Glucose 1-phosphate. D-Glucose 1-phosphate <=> alpha-D-Glucose 6-phosphate (R00959, EC 5.4.2.2). Catalysed by phosphoglucomutase: pgm (ACEVBK_07890).
3) D-Glucose 1-phosphate => UDP-glucose. UTP + D-Glucose 1-phosphate <=> Diphosphate + UDP-glucose (R00289, EC 2.7.7.9). Catalysed by UTP--glucose-1-phosphate uridylyltransferase: galU (ACEVBK_12850), galU (ACEVBK_14855).

dTDP-L-Rha biosynthesis, Glc-1P => dTDP-L-Rha (module M00793, complete in this genome)
1) D-Glucose 1-phosphate => dTDP-glucose. Reaction R02328.
2) dTDP-glucose => dTDP-4-oxo-6-deoxy-D-glucose. dTDP-glucose <=> dTDP-4-oxo-6-deoxy-D-glucose + H2O (R06513, EC 4.2.1.46). Catalysed by dTDP-glucose 4,6-dehydratase: rfbB (ACEVBK_04220).
3) dTDP-4-oxo-6-deoxy-D-glucose => dTDP-4-dehydro-beta-L-rhamnose. Reaction R06514.
4) dTDP-4-dehydro-beta-L-rhamnose => dTDP-L-rhamnose. dTDP-L-rhamnose + NADP+ <=> dTDP-4-dehydro-beta-L-rhamnose + NADPH + H+ (R02777, EC 1.1.1.133). Catalysed by dTDP-4-dehydrorhamnose reductase: rfbD (ACEVBK_04235).

GDP-DDmanHep biosynthesis, sedoheptulose-7P => GDP-DDmanHep (module M01028, partly present)
1) Sedoheptulose 7-phosphate <=> D-glycero-alpha-D-manno-Heptose 7-phosphate (R09769, EC 5.3.1.28). Catalysed by D-sedoheptulose 7-phosphate isomerase: lpcA.
2) D-glycero-alpha-D-manno-Heptose 7-phosphate => D-glycero-alpha-D-manno-Heptose 1,7-bisphosphate. Reaction R09770.
3) D-glycero-alpha-D-manno-Heptose 1,7-bisphosphate => D-glycero-alpha-D-manno-Heptose 1-phosphate. D-glycero-alpha-D-manno-Heptose 1,7-bisphosphate + H2O <=> D-glycero-alpha-D-manno-Heptose 1-phosphate + Orthophosphate (R09771, EC 3.1.3.83). Catalysed by D-glycero-D-manno-heptose 1,7-bisphosphate phosphatase: gmhB.
4) D-glycero-alpha-D-manno-Heptose 1-phosphate => GDP-D-glycero-alpha-D-manno-heptose. Reaction R09772.

Further reactions
alpha-D-Glucose 6-phosphate <=> D-Fructose 6-phosphate (R13199, EC 5.3.1.9). Catalysed by glucose-6-phosphate isomerase: pgi (ACEVBK_03555).

Modules complete in this genome
CMP-KDO biosynthesis, ribulose-5P => CMP-KDO (M00063)
ADP-LDmanHep biosynthesis, sedoheptulose-7P => ADP-LDmanHep (M00064)
UDP-Glc biosynthesis, Glc => UDP-Glc (M00549)
dTDP-L-Rha biosynthesis, Glc-1P => dTDP-L-Rha (M00793)
UDP-GlcNAc biosynthesis, prokaryotes, Fru-6P => UDP-GlcNAc (M00909)
UDP-MurNAc biosynthesis, Fru-6P => UDP-MurNAc (M00995)
